One subsystem of 279808.8 (emmamglass/PATHGENN), a genome-scale metabolic model of Staphylococcus haemolyticus JCSC1435: 12 reactions and 18 genes.
The model file names no subsystems; reactions are grouped by the subsystem or pathway that their identifiers have in BiGG, VMH, KEGG or MetaCyc, so a group may be only a fragment of its pathway.
Gene identifiers with a prefix, such as scv:A4G25_04595, appear to be sequence matches in KEGG and can belong to other species.

- beta-Lactose + Protein N-pros-phosphohistidine <-> Lactose-6-phosphate + Protein histidine in the cytosol. Protein-N(pai)-phosphohistidine:sugar N(pai)-phosphotransferase (EC 2.7.1.69), encoded by scv:A4G25_04595 or sha:SH0846 or slz:B5P37_02955 or str:Sterm_3458 or sha:SH0847.
- H2O + Lactose-6-phosphate <-> beta-D-Glucose + 6-Phospho-D-galactose in the cytosol. Lactose 6-phosphate 6-phosphogalactohydrolase (EC 3.2.1.85), encoded by sha:SH0848.
- 6-Phospho-D-galactose <-> D-Tagatose 6-phosphate in the cytosol. D-Galactose 6-phosphate ketol-isomerase (EC 5.3.1.26), encoded by sha:SH0842 or sha:SH0843.
- D-Tagatose 6-phosphate + ATP <-> D-Tagatose 1,6-biphosphate + ADP + H+ in the cytosol. ATP:D-tagatose-6-phosphate 1-phosphotransferase (EC 2.7.1.11, 2.7.1.144, 2.7.1.56), encoded by sha:SH0844 or shh:ShL2_01111.
- D-Tagatose 1,6-biphosphate <-> Glycerone-phosphate + Glyceraldehyde3-phosphate in the cytosol. D-Tagatose 1,6-Bisphosphate D-Glyceraldehyde-3-Phosphate-Lyase (Glycerone-Phosphate-Forming) (EC 4.1.2.40), encoded by sha:SH0845.
- CTP + D-Tagatose 6-phosphate <-> H+ + CDP + D-Tagatose 1,6-biphosphate in the cytosol. CTP:D-Tagatose 6-phosphate 1-phosphotransferase (EC 2.7.1.11), encoded by shh:ShL2_01111.
- ITP + D-Tagatose 6-phosphate <-> H+ + IDP + D-Tagatose 1,6-biphosphate in the cytosol. ITP:D-Tagatose 6-phosphate 1-phosphotransferase (EC 2.7.1.11), encoded by shh:ShL2_01111.
- UTP + D-Tagatose 6-phosphate <-> UDP + H+ + D-Tagatose 1,6-biphosphate in the cytosol. UTP:D-Tagatose 6-phosphate 1-phosphotransferase (EC 2.7.1.11), encoded by shh:ShL2_01111.
- Sucrose + H2O <-> D-Fructose + ALPHA-D-GLUCOSE in the cytosol. Sucrose Alpha-Glucohydrolase (EC 3.2.1.10, 3.2.1.20, 3.2.1.26), encoded by dco:SAMEA4475696_1400 or sha:SH1408 or sha:SH0991 or sha:SH0072.
- Stachyose + H2O <-> Manninotriose + D-Fructose in the cytosol. Stachyose Fructohydrolase (EC 3.2.1.26), encoded by sha:SH0991.
- Melitose + H2O <-> Melibiose + D-Fructose in the cytosol. Raffinose Fructohydrolase (EC 3.2.1.26), encoded by sha:SH0991.
- UDP-glucose <-> UDP-galactose in the cytosol. 4-epimerase (EC 5.1.3.2), encoded by baco:OXB_0094 or puv:PUV_23990 or hal:VNG_0063G.

Genes: scv:A4G25_04595, sha:SH0846, slz:B5P37_02955, str:Sterm_3458, sha:SH0847, sha:SH0844, shh:ShL2_01111, dco:SAMEA4475696_1400, sha:SH1408, sha:SH0991, sha:SH0072, baco:OXB_0094, puv:PUV_23990, hal:VNG_0063G, sha:SH0845, sha:SH0842, sha:SH0843, sha:SH0848

Subsystem: Galactose metabolism